Generated by homology with MetaCyc database (JunGeng/Microbiota-D3): glycolysis V (Pyrococcus)
Organism: Haemophilus parainfluenzae ATCC 33392
5 reactions and 5 genes.

- beta-D-fructose 1,6-bisphosphate ⇌ glycerone phosphate + D-glyceraldehyde 3-phosphate in the system. fructose-bisphosphate aldolase;fructose-1,6-bisphosphate aldolase;D-fructose-1,6-bisphosphate D-glyceraldehyde-3-phosphate-lyase (glycerone-phosphate-forming);fructose bisphosphate aldolase;D-fructose 1,6-bisphosphate aldolase (EC 4.1.2.13), encoded by fbaA.
- D-glyceraldehyde 3-phosphate ⇌ glycerone phosphate in the system. triose phosphate isomerase;D-glyceraldehyde-3-phosphate aldose-ketose-isomerase;triosephosphate isomerase;triose-phosphate isomerase (EC 5.3.1.1), encoded by tpiA.
- 2-phospho-D-glycerate ⇌ phosphoenolpyruvate + H2O in the system. enolase;phosphoglycerate enolase;phosphopyruvate hydratase (EC 4.2.1.11), encoded by eno.
- ADP + phosphoenolpyruvate + H+ → ATP + pyruvate in the system. pyruvate kinase (EC 2.7.1.40), encoded by pyk.
- D-glucose-6-phosphate ⇌ beta-D-fructofuranose 6-phosphate in the system. phosphohexose isomerase;phosphoglucose isomerase;glucose-6-phosphate isomerase;Glucose-6-phosphate isomerase;glucose 6-phosphate isomerase (EC 5.3.1.9), encoded by pgi.

Genes: fbaA, eno, tpiA, pgi, pyk